One subsystem of AGORA 1.03 Afipia birgiae 34632, a genome-scale metabolic model of Afipia birgiae 34632: 47 reactions and 57 genes.

1. 3-hydroxyisobutyryl-CoA hydrolase, EC 3.1.2.4
   (S)-3-Hydroxyisobutyryl-CoA + H2O -> 3-hydroxy-2-methylpropanoate + CoA + H+  (cytosol)
   Genes: g.25402.CDS.2747 or g.25402.CDS.2747

2. 3 hydroxyisobutyrate dehydrogenase
   3-hydroxy-2-methylpropanoate + NAD+ -> 2-methyl-3-oxopropanoate + H+ + NADH  (cytosol)
   Genes: g.25402.CDS.2584 or (g.25402.CDS.3331 or g.25402.CDS.3890 or g.25402.CDS.4576 or g.25402.CDS.3747 or g.25402.CDS.707) or g.25402.CDS.2584

3. methylmalonate-semialdehyde dehydrogenase, EC 1.2.1.27
   2-methyl-3-oxopropanoate + CoA + NAD+ -> CO2 + NADH + Propanoyl-CoA  (cytosol)
   Genes: g.25402.CDS.2766

4. dihydroxy-acid dehydratase (2,3-dihydroxy-3-methylbutanoate), EC 4.2.1.9
   (R)-2,3-Dihydroxy-3-methylbutanoate -> 3-methyl-2-oxobutanoate + H2O  (cytosol)
   Genes: 1197906.5.peg.1863 or 1197906.5.peg.2377 or 1197906.5.peg.2880

5. Branched-chain alpha-keto acid dehydrogenase, E1 component, beta subunit (EC 1.2.4.4)
   3-methyl-2-oxobutanoate + H+ + Thiamine diphosphate -> 2-Methyl-1-hydroxypropyl-TPP + CO2  (cytosol)
   Genes: unknown gene and g.25402.CDS.1863

6. LPAMMPT
   2-Methyl-1-hydroxypropyl-TPP + lipoamide <-> S-(2-Methylpropanoyl)-dihydrolipoamide + Thiamine diphosphate  (cytosol)
   Genes: g.25402.CDS.1863 and unknown gene

7. 2-methylpropanoyl-coa[c]:enzyme N6-(dihydrolipoyl)lysine
   dihydrolipoamide + isobutyryl-CoA(4-) <-> S-(2-Methylpropanoyl)-dihydrolipoamide + CoA  (cytosol)
   Genes: g.25402.CDS.1795

8. 3 methyl 2 oxopentanoate decarboxylase
   3-methyl-2-oxopentanoate + H+ + Thiamine diphosphate -> 2-Methyl-1-hydroxybutyl-TPP + CO2  (cytosol)
   Genes: unknown gene and g.25402.CDS.1863

9. LPAMMBT2
   2-Methyl-1-hydroxybutyl-TPP + lipoamide <-> S-(2-Methylbutanoyl)-dihydrolipoamide + Thiamine diphosphate  (cytosol)
   Genes: g.25402.CDS.1863 and unknown gene

10. (S)-2-methylbutanoyl-CoA:enzyme N6-(dihydrolipoyl)lysine S-(2-methylbutanoyl)transferase
   2-methylbutanoyl-CoA(4-) + dihydrolipoamide <-> S-(2-Methylbutanoyl)-dihydrolipoamide + CoA  (cytosol)
   Genes: g.25402.CDS.1795

11. 3-methylbutanoyl-CoA:enzyme N6-(dihydrolipoyl)lysine
   dihydrolipoamide + Isovaleryl-CoA <-> S-(2-Methylbutanoyl)-dihydrolipoamide + CoA  (cytosol)
   Genes: g.25402.CDS.1795

12. 4-methyl-2-oxopentanoate decarboxylase
   4-methyl-2-oxopentanoate + H+ + Thiamine diphosphate -> 3-Methyl-1-hydroxybutyl-TPP + CO2  (cytosol)
   Genes: g.25402.CDS.1863 and unknown gene

13. LPAMMBT
   3-Methyl-1-hydroxybutyl-TPP + lipoamide <-> S-(3-Methylbutanoyl)-dihydrolipoamide + Thiamine diphosphate  (cytosol)
   Genes: g.25402.CDS.1863 and unknown gene

14. (S)-2-Aceto-2-hydroxybutanoate pyruvate-lyase (carboxylating)
   2-Oxobutanoate + Hydroxy ethyl Thiamin diphosphate <-> (S)-2-Aceto-2-hydroxybutanoate + Thiamine diphosphate  (cytosol)
   Genes: 1197906.5.peg.3294 or 1197906.5.peg.3295

15. (S)-2-Aceto-2-hydroxybutanoate isomerase
   (S)-2-Aceto-2-hydroxybutanoate <-> (R)-3-Hydroxy-3-methyl-2-oxopentanoate  (cytosol)
   Genes: g.25402.CDS.3119 or g.25402.CDS.3119

16. (R)-2,3-Dihydroxy-3-methylpentanoate:NADP+ oxidoreductase
   (R)-2,3-Dihydroxy-3-methylpentanoate + NADP+ <-> (R)-3-Hydroxy-3-methyl-2-oxopentanoate + H+ + NADPH  (cytosol)
   Genes: g.25402.CDS.3119 or g.25402.CDS.3119

17. ketol-acid reductoisomerase (2-Acetolactate), EC 1.1.1.86
   (S)-2-Aceto-2-hydroxybutanoate + H+ + NADPH <-> (R)-2,3-Dihydroxy-3-methylpentanoate + NADP+  (cytosol)
   Genes: 1197906.5.peg.3291

18. Dihydroxy-acid dehydratase (2,3-dihydroxy-3-methylpentanoate), EC 4.2.1.9
   (R)-2,3-Dihydroxy-3-methylpentanoate -> 3-methyl-2-oxopentanoate + H2O  (cytosol)
   Genes: 1197906.5.peg.1863 or 1197906.5.peg.2377 or 1197906.5.peg.2880

19. Isoleucine Transaminase, EC 2.6.1.42
   2-Oxoglutarate + L-isoleucine <-> 3-methyl-2-oxopentanoate + L-glutamate(1-)  (cytosol)
   Genes: 1197906.5.peg.517

20. 2-oxoisovalerate dehydrogenase (acylating; 3-methyl-2-oxopentanoate), EC 1.2.1, 1.2.1.25
   3-methyl-2-oxopentanoate + CoA + NAD+ -> 2-methylbutanoyl-CoA(4-) + CO2 + NADH  (cytosol)

21. (S)-2-methylbutanoyl-coa[c]:acceptor 2,3-oxidoreductase
   2-methylbutanoyl-CoA(4-) + FAD <-> 2-methylcrotonoyl-CoA(4-) + FADH2  (cytosol)
   Genes: g.25402.CDS.2675

22. (S)-2-methylbutanoyl-CoA:oxygen 2,3-oxidoreductase, EC 1.3.99.2
   2 2-methylbutanoyl-CoA(4-) + O2 -> 2 2-methylcrotonoyl-CoA(4-) + 2 H2O  (cytosol)
   Genes: (g.25402.CDS.3397 or g.25402.CDS.4644 or g.25402.CDS.4249) or (g.25402.CDS.3438 or g.25402.CDS.742 or g.25402.CDS.3657 or g.25402.CDS.3640 or g.25402.CDS.1356 or g.25402.CDS.3247 or g.25402.CDS.4935 or g.25402.CDS.2853 or g.25402.CDS.3952)

23. Leucine Transaminase, EC 2.6.1.42, 2.6.1.6, 2.6.1.67
   2-Oxoglutarate + L-leucine <-> 4-methyl-2-oxopentanoate + L-glutamate(1-)  (cytosol)
   Genes: 1197906.5.peg.517

24. 2-oxoisovalerate dehydrogenase (acylating; 4-methyl-2-oxopentaoate), EC 1.2.1, 1.2.1.25
   4-methyl-2-oxopentanoate + CoA + NAD+ <-> CO2 + Isovaleryl-CoA + NADH  (cytosol)

25. 3-Methylbutanoyl-CoA:(acceptor) 2,3-oxidoreductase
   FAD + Isovaleryl-CoA <-> 3-methylbut-2-enoyl-CoA(4-) + FADH2  (cytosol)
   Genes: g.25402.CDS.733

26. Methylcrotonyl-CoA carboxylase
   3-methylbut-2-enoyl-CoA(4-) + ATP + Bicarbonate <-> trans-3-methylglutaconyl-CoA(5-) + ADP + H+ + phosphate  (cytosol)
   Genes: g.25402.CDS.2909 or (unknown gene and g.25402.CDS.2336)

27. (S)-3-Hydroxy-3-methylglutaryl-CoA hydro-lyase
   Hydroxymethylglutaryl-CoA <-> trans-3-methylglutaconyl-CoA(5-) + H2O  (cytosol)
   Genes: g.25402.CDS.2763 or g.25402.CDS.2763

28. Valine Transaminase, EC 2.6.1.42, 2.6.1.6
   2-Oxoglutarate + L-valine <-> 3-methyl-2-oxobutanoate + L-glutamate(1-)  (cytosol)
   Genes: 1197906.5.peg.517

29. 3-methyl-2-oxobutanoate synthase
   3-Carboxy-3-hydroxy-4-methylpentanoate + CoA + H+ <-> 3-methyl-2-oxobutanoate + Acetyl-CoA + H2O  (cytosol)
   Genes: 1197906.5.peg.3283

30. 2-oxoisovalerate dehydrogenase (acylating; 3-methyl-2-oxobutanoate), EC 1.2.1.25
   3-methyl-2-oxobutanoate + CoA + NAD+ -> CO2 + isobutyryl-CoA(4-) + NADH  (cytosol)

31. acyl-CoA dehydrogenase (Isobutiryl-CoA), EC 1.3.99.2
   2 isobutyryl-CoA(4-) + O2 -> 2 2-Methylprop-2-enoyl-CoA + 2 H2O  (cytosol)
   Genes: g.25402.CDS.4935 or g.25402.CDS.3247 or g.25402.CDS.2853 or g.25402.CDS.3952 or g.25402.CDS.3438 or g.25402.CDS.742 or g.25402.CDS.3657 or g.25402.CDS.1356 or g.25402.CDS.3640

32. 2-Methylpropanoyl-coa[c]:(acceptor) 2,3-oxidoreductase
   FAD + isobutyryl-CoA(4-) <-> 2-Methylprop-2-enoyl-CoA + FADH2  (cytosol)
   Genes: g.25402.CDS.2675

33. Valine-pyruvate aminotransferase, reversible, EC 2.6.1.66
   pyruvate + L-valine <-> 3-methyl-2-oxobutanoate + L-alanine  (cytosol)
   Genes: 1197906.5.peg.2167 or 1197906.5.peg.5043

34. citramalate synthase
   Acetyl-CoA + H2O + pyruvate -> (R)-2-Methylmalate + CoA + H+  (cytosol)
   Genes: 1197906.5.peg.2669

35. pyruvatethiamin diphosphate acetaldehydetransferase
   H+ + pyruvate + Thiamine diphosphate -> CO2 + Hydroxy ethyl Thiamin diphosphate  (cytosol)
   Genes: 1197906.5.peg.3294 or 1197906.5.peg.3295

36. 2-Acetolactate pyruvate-lyase (carboxylating), EC 2.2.1.6
   (S)-2-Acetolactate + Thiamine diphosphate <-> Hydroxy ethyl Thiamin diphosphate + pyruvate  (cytosol)
   Genes: 1197906.5.peg.3294 or 1197906.5.peg.3295

37. Lipoamide synthase
   S-Acetyldihydrolipoamide + Thiamine diphosphate -> Hydroxy ethyl Thiamin diphosphate + lipoamide  (cytosol)
   Genes: g.25402.CDS.3414 or (g.25402.CDS.1726 and g.25402.CDS.1863)

38. 3-isopropylmalate dehydrogenase (EC 1.1.1.85)
   3-Carboxy-2-hydroxy-4-methylpentanoate + NAD+ <-> 3-Carboxy-4-methyl-2-oxopentanoate + H+ + NADH  (cytosol)
   Genes: 1197906.5.peg.4074

39. 2-Oxo-4-methyl-3-carboxypentanoate decarboxylation, EC 1.1.1.85
   3-Carboxy-4-methyl-2-oxopentanoate + H+ -> 4-methyl-2-oxopentanoate + CO2  (cytosol)
   Genes: g.25402.CDS.4131

40. 3-isopropylmalate dehydratase, EC 4.2.1.33
   3-Carboxy-2-hydroxy-4-methylpentanoate <-> 2-Isopropylmaleate + H2O  (cytosol)
   Genes: 1197906.5.peg.4059 or 1197906.5.peg.4066

41. 2-isopropylmalate hydratase, EC 4.2.1.33
   2-Isopropylmaleate + H2O <-> 3-Carboxy-3-hydroxy-4-methylpentanoate  (cytosol)
   Genes: g.25402.CDS.4647 or g.25402.CDS.4766 or (g.25402.CDS.4647 and g.25402.CDS.4766)

42. ketol-acid reductoisomerase (2,3-dihydroxy-3-methylbutanoate), EC 1.1.1.383, 1.1.1.86
   (R)-2,3-Dihydroxy-3-methylbutanoate + NADP+ <-> (S)-2-Acetolactate + H+ + NADPH  (cytosol)
   Genes: 1197906.5.peg.3291

43. (S)-2-Acetolactate isomerase
   (S)-2-Acetolactate <-> 2-Oxo-3-hydroxyisovalerate  (cytosol)
   Genes: g.25402.CDS.3119

44. ketol-acid reductoisomerase (2,3-dihydroxy-3-methylbutanoate)
   (R)-2,3-Dihydroxy-3-methylbutanoate + NADP+ <-> 2-Oxo-3-hydroxyisovalerate + H+ + NADPH  (cytosol)
   Genes: 1197906.5.peg.3291

45. 2-Methylacetyl-CoA thiolase, EC 2.3.1.16, 2.3.1.9
   2-methylacetoacetyl-CoA(4-) + CoA -> Acetyl-CoA + Propanoyl-CoA  (cytosol)
   Genes: g.25402.CDS.3864 or g.25402.CDS.920 or g.25402.CDS.160 or g.25402.CDS.4367 or g.25402.CDS.3602 or g.25402.CDS.4342 or g.25402.CDS.1441 or g.25402.CDS.4600

46. methylmalonate-semialdehyde dehydrogenase (malonic semialdehyde), EC 1.2.1, 1.2.1.18, 1.2.1.27
   CoA + 3-oxopropanoate + NAD+ -> Acetyl-CoA + CO2 + NADH  (cytosol)
   Genes: g.25402.CDS.2766

47. 3-oxoacid CoA-transferase (Succinyl-CoA: acetoacetate), EC 2.8.3.5
   acetoacetate + Succinyl-CoA -> Acetoacetyl-CoA + Succinate  (cytosol)
   Genes: g.25402.CDS.134 or g.25402.CDS.242

Genes: g.25402.CDS.3119, g.25402.CDS.1795, g.25402.CDS.2675, g.25402.CDS.2747, g.25402.CDS.1863, 1197906.5.peg.3283, 1197906.5.peg.3294, 1197906.5.peg.3295, g.25402.CDS.3397, g.25402.CDS.4644, g.25402.CDS.4249, g.25402.CDS.3438, g.25402.CDS.742, g.25402.CDS.3657, g.25402.CDS.3640, g.25402.CDS.1356, g.25402.CDS.3247, g.25402.CDS.4935, g.25402.CDS.2853, g.25402.CDS.3952, g.25402.CDS.733, 1197906.5.peg.2669, 1197906.5.peg.1863, 1197906.5.peg.2377, 1197906.5.peg.2880, g.25402.CDS.2584, g.25402.CDS.3331, g.25402.CDS.3890, g.25402.CDS.4576, g.25402.CDS.3747, g.25402.CDS.707, 1197906.5.peg.517, 1197906.5.peg.4074, 1197906.5.peg.4059, 1197906.5.peg.4066, g.25402.CDS.4647, g.25402.CDS.4766, 1197906.5.peg.3291, g.25402.CDS.3414, g.25402.CDS.1726, g.25402.CDS.3864, g.25402.CDS.920, g.25402.CDS.160, g.25402.CDS.4367, g.25402.CDS.3602, g.25402.CDS.4342, g.25402.CDS.1441, g.25402.CDS.4600, g.25402.CDS.2909, g.25402.CDS.2336, g.25402.CDS.2763, g.25402.CDS.2766, g.25402.CDS.134, g.25402.CDS.242, g.25402.CDS.4131, 1197906.5.peg.2167, 1197906.5.peg.5043

Subsystem: Valine, leucine, and isoleucine metabolism